Pentose phosphate pathway in Brucella abortus A13334
Subsystem of Path2Models BMID000000141673, a genome-scale metabolic model of Brucella abortus A13334. It holds 22 reactions and 19 genes.
The model assigns no subsystems; reactions are grouped by the KEGG pathway of their KEGG reaction, so a group may be only a fragment of its pathway. Arrows are two-way because the pipeline did not curate directions.

1. D-fructose-1,6-bisphosphate D-glyceraldehyde-3-phosphate-lyase (glycerone-phosphate-forming), EC 4.1.2.13
   D-fructofuranose 1,6-bisphosphate(4-) <=> D-glyceraldehyde 3-phosphate + glycerone phosphate  (intracellular)
   Genes: BAA13334_II00810

2. 2-dehydro-3-deoxy-D-gluconate-6-phosphate D-glyceraldehyde-3-phosphate-lyase, EC 4.1.2.-, 4.1.2.14
   pyruvate + D-glyceraldehyde 3-phosphate <=> 2-dehydro-3-deoxy-6-phosphonato-D-gluconate(3-)  (intracellular)
   Genes: BAA13334_II00346

3. ATP:2-dehydro-3-deoxy-D-gluconate 6-phosphotransferase, EC 2.7.1.45
   H(+) + 2-dehydro-3-deoxy-6-phosphonato-D-gluconate(3-) + ADP <=> ATP + 2-dehydro-3-deoxy-D-gluconate  (intracellular)
   Genes: BAA13334_I02595

4. 6-Phospho-D-gluconate hydro-lyase(2-dehydro-3-deoxy-6-phospho-D-gluconate-forming), EC 4.2.1.12
   H2O + 2-dehydro-3-deoxy-6-phosphonato-D-gluconate(3-) <=> 6-phosphonatooxy-D-gluconate  (intracellular)
   Genes: BAA13334_II00948

5. 6-phospho-D-gluconate:NADP+ 2-oxidoreductase (decarboxylating), EC 1.1.1.-, 1.1.1.44
   CO(2) + D-ribulose 5-phosphate(2-) + NADPH <=> 6-phosphonatooxy-D-gluconate + NADP(+)  (intracellular)
   Genes: BAA13334_II00386

6. 6-Phospho-D-glucono-1,5-lactone lactonohydrolase, EC 3.1.1.31
   H2O + 6-O-phosphono-D-glucono-1,5-lactone <=> H(+) + 6-phosphonatooxy-D-gluconate  (intracellular)
   Genes: BAA13334_II00949

7. D-glucose-6-phosphate:NADP+ 1-oxidoreductase, EC 1.1.1.49
   H(+) + 6-O-phosphono-D-glucono-1,5-lactone + NADPH <=> NADP(+) + beta-D-glucose 6-phosphate(2-)  (intracellular)
   Genes: BAA13334_II00952

8. alpha-D-Glucose 6-phosphate ketol-isomerase, EC 5.1.3.15, 5.3.1.9
   alpha-D-glucose 6-phosphate(2-) <=> beta-D-glucose 6-phosphate(2-)  (intracellular)
   Genes: BAA13334_I03467

9. Sedoheptulose-7-phosphate:D-glyceraldehyde-3-phosphate glycolaldehyde transferase, EC 2.2.1.1
   sedoheptulose 7-phosphate(2-) + D-glyceraldehyde 3-phosphate <=> D-xylulose 5-phosphate(2-) + D-ribose 5-phosphate  (intracellular)
   Genes: BAA13334_I01220

10. ATP:D-ribose-5-phosphate diphosphotransferase, EC 2.7.6.1
   H(+) + AMP + 5-phosphoribosyl diphosphate <=> ATP + D-ribose 5-phosphate  (intracellular)
   Genes: BAA13334_I01522

11. ATP:D-ribose 5-phosphotransferase, EC 2.7.1.15
   H(+) + ADP + D-ribose 5-phosphate <=> ATP + beta-D-ribose  (intracellular)
   Genes: BAA13334_II00221

12. D-ribose-5-phosphate aldose-ketose-isomerase, EC 5.3.1.20, 5.3.1.6
   D-ribulose 5-phosphate(2-) <=> D-ribose 5-phosphate  (intracellular)
   Genes: BAA13334_I02363 or BAA13334_II00813

13. D-Ribose 1,5-phosphomutase, EC 5.4.2.2, 5.4.2.7
   alpha-D-ribose 1-phosphate(2-) <=> D-ribose 5-phosphate  (intracellular)
   Genes: BAA13334_I00383

14. D-Ribulose-5-phosphate 3-epimerase, EC 5.1.3.1
   D-xylulose 5-phosphate(2-) <=> D-ribulose 5-phosphate(2-)  (intracellular)
   Genes: BAA13334_I02609

15. D-Fructose 6-phosphate:D-glyceraldehyde-3-phosphate glycolaldehyde transferase, EC 2.2.1.1
   D-xylulose 5-phosphate(2-) + D-erythrose 4-phosphate(2-) <=> D-glyceraldehyde 3-phosphate + beta-D-fructofuranose 6-phosphate(2-)  (intracellular)
   Genes: BAA13334_I01220

16. sedoheptulose-7-phosphate:D-glyceraldehyde-3-phosphate glyceronetransferase, EC 2.2.1.2
   D-erythrose 4-phosphate(2-) + beta-D-fructofuranose 6-phosphate(2-) <=> sedoheptulose 7-phosphate(2-) + D-glyceraldehyde 3-phosphate  (intracellular)
   Genes: BAA13334_I01101

17. D-Fructose-1,6-bisphosphate 1-phosphohydrolase, EC 3.1.3.11
   H2O + D-fructofuranose 1,6-bisphosphate(4-) <=> beta-D-fructofuranose 6-phosphate(2-) + phosphate  (intracellular)
   Genes: BAA13334_I01949 or BAA13334_II00809

18. alpha-D-Glucose 6-phosphate ketol-isomerase, EC 5.3.1.9
   beta-D-fructofuranose 6-phosphate(2-) <=> alpha-D-glucose 6-phosphate(2-)  (intracellular)
   Genes: BAA13334_I03467

19. ATP:D-fructose-6-phosphate 1-phosphotransferase, EC 2.7.1.11
   H(+) + D-fructofuranose 1,6-bisphosphate(4-) + ADP <=> ATP + beta-D-fructofuranose 6-phosphate(2-)  (intracellular)
   Genes: BAA13334_I01949 or BAA13334_II00809

20. ADP:D-fructose-6-phosphate 1-phosphotransferase, EC 2.7.1.146
   H(+) + AMP + D-fructofuranose 1,6-bisphosphate(4-) <=> ADP + beta-D-fructofuranose 6-phosphate(2-)  (intracellular)
   Genes: BAA13334_I01949 or BAA13334_II00809

21. ATP:ribose-1,5-bisphosphate phosphotransferase, EC 2.7.4.23
   5-phosphoribosyl diphosphate + ADP <=> ATP + alpha-D-ribose 1,5-bisphosphate  (intracellular)
   Genes: BAA13334_I02216

22. R02750, EC 2.7.1.15
   H(+) + 2-deoxy-D-ribofuranose 5-phosphate(2-) + ADP <=> ATP + Deoxyribose  (intracellular)
   Genes: BAA13334_II00221